AGORA2 Cutibacterium acnes HL002PA2, a genome-scale metabolic model of Cutibacterium acnes HL002PA2: subsystems with one or two reactions

Carbon fixation pathways in prokaryotes
1. 3-Hydroxypropionyl-CoA hydro-lyase
   3-hydroxypropanoyl-CoA(4-) <=> Water + acryloyl-CoA(4-)  (cytosol)
   Genes: WP_002515985.1

Aminobenzoate degradation
1. 4-Nitrophenyl phosphate phosphohydrolase, EC 3.1.3.1, 3.1.3.2, 3.1.3.41
   4-nitrophenyl phosphate(2-) + Water => proton + hydrogenphosphate + 4-Hydroxynitrobenzene, p-Nitrophenol  (cytosol)
   Genes: WP_002515785.1 or WP_002513310.1 or WP_002515940.1 or WP_002515873.1
2. Dihydrophloroglucinol hydrolase
   Dihydrophloroglucinol + Water <=> 3-Hydroxy-5-oxohexanoate + proton  (cytosol)
   Genes: HMPREF9614_RS06395

Plant polysaccharide degradation
1. UDP-apiose:apigenin 7-O-beta-D-glucoside 2-O-beta-D-apiofuranosyltransferase
   Apigenin 7-O-beta-D-glucoside + UDP-apiose <=> Apigenin 7-O-[beta-D-apiosyl-(1->2)-beta-D-glucoside] + proton + UDP  (cytosol)
   Genes: HMPREF9614_RS01710
2. sucrose hydrolyzing enzyme, EC 3.2.1.26
   Water + Sucrose => D-Fructose + D-glucose  (cytosol)
   Genes: (WP_002537619.1 or HMPREF9614_RS10430) or HMPREF9614_RS00285

Butanoate metabolism
1. acyl-CoA dehydrogenase (butanoyl-CoA), EC 1.3.8.1
   crotonoyl-CoA(4-) + proton + Nicotinamide adenine dinucleotide - reduced <=> Butanoyl-CoA + Nicotinamide adenine dinucleotide  (cytosol)
   Genes: HMPREF9614_RS05460
2. acetoin dehydrogenase complex, EC 2.3.1.190
   (R)-Acetoin + Coenzyme A + Nicotinamide adenine dinucleotide <=> Acetaldehyde + Acetyl-CoA + proton + Nicotinamide adenine dinucleotide - reduced  (cytosol)

Polycyclic aromatic hydrocarbon degradation
1. anthracene cis-1,2-dihydrodiol:NAD+ 1,2-oxidoreductase
   cis-1,2-Anthracenediol + Nicotinamide adenine dinucleotide <=> 1,2-Anthracenediol + proton + Nicotinamide adenine dinucleotide - reduced  (cytosol)
   Genes: WP_002516954.1

Ether lipid metabolism
1. Acyl-CoA:1-O-alk-1-enyl-glycero-3-phosphocholine 2-O-acyltransferase
   Acyl coenzyme A + 1-Alkenylglycerophosphocholine <=> Choline plasmalogen + Coenzyme A + proton  (cytosol)
   Genes: WP_002515064.1

Stilbene, coumarine and lignin synthesis
1. Beta-D-Glucosyl-2-Coumarinate Glucohydrolase, EC 3.2.1.21
   cis-beta-D-Glucosyl-2-hydroxycinnamate + Water => cis-2-coumarate + D-glucose + proton  (cytosol)
   Genes: WP_002515559.1 or HMPREF9614_RS02225

Atrazine degradation
1. biuret amidohydrolase
   Biuret + Water <=> Allophanate + Ammonium  (cytosol)
   Genes: HMPREF9614_RS10080 or WP_002516961.1
2. Biuret amidohydrolase
   Biuret + Water + proton <=> Carbon dioxide + Ammonium + Urea  (cytosol)
   Genes: WP_002516961.1 or HMPREF9614_RS10080

C5-branched dibasic acid metabolism
1. (3S)-citryl-CoA oxaloacetate-lyase (acetyl-CoA-forming)
   (3S)-Citryl-CoA <=> Acetyl-CoA + proton + Oxaloacetate  (cytosol)
   Genes: WP_002537990.1 or HMPREF9614_RS05700

Oxidative phosphorylation
1. Cytochrome Cbb3 oxidase (Ubiquinol), EC 1.10.3.10
   4 proton [cytosol] + 0.5 O2 [cytosol] + Ubiquinol-8 [cytosol] => Water [cytosol] + 4 proton [extracellular space] + Ubiquinone-8 [cytosol]
   Genes: 765116.3.2237_7.peg or 765116.3.2249_8.peg or 765116.3.2250_6.peg or 765116.3.2251_5.peg
2. Inorganic Diphosphatase, EC 3.6.1.1
   Water + Diphosphate => proton + 2 hydrogenphosphate  (cytosol)
   Genes: WP_002512977.1 or HMPREF9614_RS07125

Cyanoamino acid metabolism
1. Cyanoglycoside glucohydrolase
   Cyanoglucoside + Water <=> Cyanohydrin + D-glucose  (cytosol)
   Genes: HMPREF9614_RS02225 or WP_002515559.1
2. (Z)-phenylacetaldehyde-oxime hydro-lyase
   (Z)-Phenylacetaldehyde oxime <=> Benzyl cyanide + Water  (cytosol)
   Genes: HMPREF9614_RS08725 or WP_002515862.1 or WP_002515851.1

Benzoate degradation
1. 4-Carboxy-2-hydroxymuconate semialdehyde Hydrolase
   4-Carboxy-2-hydroxymuconate semialdehyde + Water <=> 4-Carboxy-2-oxo-4-pentenoate + Formate + proton  (cytosol)
   Genes: HMPREF9614_RS06395
2. 4-carboxymuconolactone decarboxylase, EC 4.1.1.44
   2-Carboxy-2,5-dihydro-5-oxofuran-2-acetate + proton => 5-Oxo-4,5-dihydrofuran-2-acetate + Carbon dioxide  (cytosol)
   Genes: WP_002516614.1

Toluene degradation
1. 4-Carboxymethyl-4-methylbut-2-en-1,4-olide methylmutase
   4-Methylmuconolactone <=> 3-Methylmuconolactone  (cytosol)
   Genes: WP_002516520.1

Nicotine degradation
1. 2,6-dihydroxypseudooxynicotine hydrolase
   2,6-Dihydroxypseudooxynicotine + Water <=> 2,6-Dihydroxypyridine + 4-Methylaminobutyrate + proton  (cytosol)
   Genes: HMPREF9614_RS06395
2. 2,3-Dimethylmalate pyruvate-lyase
   2,3-Dimethylmalate <=> Propionate + Pyruvate  (cytosol)
   Genes: WP_032505806.1

Steroid metabolism
1. 11-Deoxycorticosterone ketol-isomerase
   11-deoxycorticosterone <=> 20-Hydroxy-3-oxopregn-4-en-21-al  (cytosol)
   Genes: HMPREF9614_RS00290 or HMPREF9614_RS00295

Alkaloid synthesis
1. Ecgonine Isomerase, cytoplasmic
   ecgonine <=> pseudoecgonine  (cytosol)
   Genes: HMPREF9614_RS08740

Heparan sulfate degradation
1. B-galactosidase (Lactulose)
   Water + Lactulose => D-Fructose + D-Galactose  (cytosol)
   Genes: 765116.3.1293_12.peg

Bile acid metabolism
1. Glycodeoxycholate hydrolysis by bile salt hydrolase (EC 3.5.1.24)
   Glycodeoxycholic Acid + Water => deoxycholic acid + Glycine + proton  (extracellular space)
   Genes: WP_002520416.1
2. Taurodeoxycholate hydrolysis by bile salt hydrolase (EC 3.5.1.24)
   Water + Taurodeoxycholic acid => deoxycholic acid + Taurine  (extracellular space)
   Genes: WP_002520416.1

tRNA Charging
1. glutamyl-tRNA reductase, EC 1.2.1.70
   L-Glutamyl-tRNA(Glu) + proton + Nicotinamide adenine dinucleotide phosphate - reduced => L-Glutamate 1-semialdehyde + Nicotinamide adenine dinucleotide phosphate + tRNA (Glu)  (cytosol)
   Genes: WP_002537849.1 or HMPREF9614_RS06900
2. Glutamyl-tRNA synthetase, EC 6.1.1.17
   ATP + L-glutamate + tRNA (Glu) => AMP + L-Glutamyl-tRNA(Glu) + Diphosphate  (cytosol)
   Genes: HMPREF9614_RS04305

Geraniol degradation
1. geranial:NAD+ oxidoreductase
   Water + Nicotinamide adenine dinucleotide + trans-Citral <=> Geranic acid + 2 proton + Nicotinamide adenine dinucleotide - reduced  (cytosol)
   Genes: WP_011183651.1 or HMPREF9614_RS06850

Tetrahydrobiopterin metabolism
1. GTP Cyclohydrolase I, EC 3.5.4.16
   GTP + Water => 7,8-dihydroneopterin 3-triphosphate(4-) + Formate + proton  (cytosol)
   Genes: 765116.3.855_1.peg
2. Tetrahydrobiopterin-4A-Carbinolamine Dehydratase
   4a-hydroxytetrahydrobiopterin => 6,7-dihydrobiopterin + Water  (cytosol)
   Genes: WP_002517162.1

Xylene degradation
1. 2-Hydroxy-6-oxo-7-methylocta-2,4-dienoate acylhydrolase
   2-Hydroxy-6-oxo-7-methylocta-2,4-dienoate + Water <=> proton + Isobutyrate, 2-Methylpropanoate + 2-Oxopent-4-enoate  (cytosol)
   Genes: HMPREF9614_RS06395
2. 2-hydroxymuconic semi-aldehyde (m-xylene)
   Acetate + proton + 2-Oxopent-4-enoate <=> 2-Hydroxy-6-oxo-hept-2,4-dienoate + Water  (cytosol)
   Genes: HMPREF9614_RS06395

Glycosphingolipid metabolism
1. Beta-Galactosidase, EC 3.2.1.23
   gibberellin A1(1-) + Water => GA2 + D-Galactose  (cytosol)
   Genes: HMPREF9614_RS05080 or WP_002516535.1

Ascorbate and aldarate metabolism
1. L-Gulono-1,4-lactone lactonohydrolase
   L-gulono-1,4-lactone + Water <=> L-gulonate + proton  (cytosol)
   Genes: WP_002534223.1

Histone phosphorylation
1. [Protein]-L-serine epimerase
   Protein serine <=> [Protein]-D-serine  (cytosol)
   Genes: WP_002516150.1 or HMPREF9614_RS05195

Limonene and pinene degradation
1. cis-2-Methyl-5-isopropylhexa-2,5-dienal dehydrogenase
   cis-2-Methyl-5-isopropylhexa-2,5-dienal + Water + Nicotinamide adenine dinucleotide <=> cis-2-Methyl-5-isopropylhexa-2,5-dienoic acid + 2 proton + Nicotinamide adenine dinucleotide - reduced  (cytosol)
   Genes: WP_011183651.1 or HMPREF9614_RS06850
2. trans-2-Methyl-5-isopropylhexa-2,5-dienal dehydrogenase
   Water + Nicotinamide adenine dinucleotide + trans-2-Methyl-5-isopropylhexa-2,5-dienal <=> 2 proton + Nicotinamide adenine dinucleotide - reduced + trans-2-Methyl-5-isopropylhexa-2,5-dienoic acid  (cytosol)
   Genes: WP_011183651.1 or HMPREF9614_RS06850

O-glycan degradation
1. Sialidase, Cytosol (Neu2)
   GT1b + Water => N-acetylneuraminate + GD1b  (cytosol)
   Genes: HMPREF9614_RS12710

Nitrogen metabolism
1. Cytochrome cd1 nitrite reductase (EC:1.7.2.1)
   Ferricytochrome c + Water + Nitric oxide <=> Ferrocytochrome C + 2 proton + Nitrite  (cytosol)
   Genes: 765116.3.676_43.peg

Oxalate metabolism
1. Oxalate:CoA ligase (AMP-forming), EC 6.2.1.8
   ATP + Coenzyme A + proton + oxalate(2-) <=> AMP + oxalyl-CoA + Diphosphate  (cytosol)
   Genes: HMPREF9614_RS06415 or WP_002515055.1

Vitamin A metabolism
1. Retinol Dehydrogenase (All-Trans), EC 1.1.1.1, 1.1.1.105
   Nicotinamide adenine dinucleotide + All-trans-Retinol <=> proton + Nicotinamide adenine dinucleotide - reduced + All-trans-Retinal  (cytosol)
   Genes: HMPREF9614_RS02440 or HMPREF9614_RS08280 or WP_002515577.1 or HMPREF9614_RS05790 or WP_002546203.1 or HMPREF9614_RS09395
2. Retinol Isomerase (11-Cis), EC 5.2.1.7
   All-trans-Retinol <=> 11-cis-retinol  (cytosol)
   Genes: WP_002515576.1

Carbon fixation in photosynthetic organisms
1. Sedoheptulose 1,7-bisphosphate 1-phosphohydrolase
   Water + Sedoheptulose 1,7-bisphosphate => hydrogenphosphate + Sedoheptulose 7-phosphate  (cytosol)
   Genes: WP_002518899.1

Taurine and hypotaurine metabolism
1. L-arginine:taurine amidinotransferase
   L-arginine + Taurine <=> Ornithine + Taurocyamine  (cytosol)
   Genes: HMPREF9614_RS06235 or WP_002516734.1

ROS detoxification
1. hydrogen peroxide reductase (thioredoxin), EC 1.11.1.7
   Hydrogen peroxide + Reduced thioredoxin => 2 Water + Oxidized thioredoxin  (cytosol)
   Genes: WP_002517223.1 or WP_002519273.1 or HMPREF9614_RS08585 or HMPREF9614_RS06070
2. Hydrogen-Peroxide:Hydrogen-Peroxide Oxidoreductase Ec:1.11.1.6
   2 Hydrogen peroxide => 2 Water + O2  (cytosol)
   Genes: (HMPREF9614_RS07910 or WP_002515777.1) or (HMPREF9614_RS07910 or WP_002515777.1)

CoA catabolism
1. ATP:Pantothenate 4-Phosphotransferase, EC 2.7.1.33
   N-[(R)-pantothenoyl]-L-cysteinate + ATP <=> N-((R)-4-Phosphopantothenoyl)-L-cysteine + ADP + proton  (cytosol)
   Genes: HMPREF9614_RS04615

Bile acid synthesis
1. Alcohol Dehydrogenase Bile Acid Biosynthesis
   Nicotinamide adenine dinucleotide + 5beta-cholestane-3alpha,7alpha,26-triol <=> proton + Nicotinamide adenine dinucleotide - reduced + 3alpha,7alpha-dihydroxy-5beta-cholestan-26-al  (cytosol)
   Genes: HMPREF9614_RS02440 or HMPREF9614_RS09395 or WP_002546203.1 or HMPREF9614_RS05790 or WP_002515577.1 or HMPREF9614_RS08280